Others in Edwardsiella tarda FL6-60
Subsystem of AGORA 1.03 Edwardsiella tarda FL6-60, a genome-scale metabolic model of Edwardsiella tarda FL6-60. It holds 3 reactions and 3 genes.

1. Carnityl-CoA dehydratse (CRNCDH), EC 4.2.1.149
   L-Carnitinyl-CoA ⇌ crotonobetainyl-CoA + Water  (cytosol)
   Genes: 6666666.59001.peg.2502

2. NADPH protein-disulfide oxidoreductase (PRODTHLOX)
   Nicotinamide adenine dinucleotide phosphate + Protein dithiol ⇌ proton + Nicotinamide adenine dinucleotide phosphate - reduced + Protein disulfide  (cytosol)
   Genes: 6666666.59001.peg.275

3. Peptide-methionine thioredoxin-disulfide S-oxidoreductase (TRDOXOX)
   Water + Peptide-L-methionine + Oxidized thioredoxin ⇌ Peptide-L-methionine (R)-S-oxide + Reduced thioredoxin  (cytosol)
   Genes: 6666666.59001.peg.1428

Genes: 6666666.59001.peg.2502, 6666666.59001.peg.275, 6666666.59001.peg.1428